AGORA2 Prevotella melaninogenica ATCC 25845: Histidine metabolism
Organism: Prevotella melaninogenica ATCC 25845
6 reactions and 5 genes.
Reactions are grouped by the subsystem they have in other AGORA2 strains.

reaction | equation | compartment | EC | gene rule | PMID
Histidase | L-histidine -> Ammonium + Urocanate | cytoplasm | 4.3.1.3 | g.2241.peg.915 | -
Urocanase | H2O + Urocanate -> 4-Imidazolone-5-propanoate | cytoplasm | 4.2.1.49 | g.2241.peg.424 | -
Imidazolonepropionase | 4-Imidazolone-5-propanoate + H2O -> N-Formimidoyl-L-glutamate + H+ | cytoplasm | 3.5.2.7 | g.2241.peg.47 | -
formimidoylglutamase | N-Formimidoyl-L-glutamate + H2O + H+ -> Formamide + L-glutamate | cytoplasm | 3.5.3.8 | g.2241.peg.1039 | -
Histidinol-phosphate aminotransferase (EC 2.6.1.9) | 2-Oxoglutarate + L-Histidinol phosphate <-> L-glutamate + 3-(Imidazol-4-yl)-2-oxopropyl phosphate | cytoplasm | 2.6.1.9 | 553174.6.1772_9.peg | -
Glutamate Formimidoyltransferase | N-Formimidoyl-L-glutamate + H+ + 5,6,7,8-Tetrahydrofolate -> 5-Formiminotetrahydrofolate + L-glutamate | cytoplasm | 2.1.2.5, 4.3.1.4 | - | -

Genes: g.2241.peg.1039, g.2241.peg.915, 553174.6.1772_9.peg, g.2241.peg.47, g.2241.peg.424